One subsystem of AGORA2 Staphylococcus aureus M1109, a genome-scale metabolic model of Staphylococcus aureus M1109, version 2.01: 6 reactions and 7 genes.

reaction | equation | compartment | EC | gene rule | PMID
N-acetylglutamate synthase | Acetyl-CoA + L-glutamate → N-acetyl-L-glutamate(2-) + CoA + H+ | cytosol | 2.3.1.1 | 1169265.3.819_19_1.peg or 1169265.3.819_19_1.peg | -
Acetylornithine deacetylase, reversible | N(2)-acetyl-L-ornithine + H2O ⇌ Acetate + Ornithine | cytosol | 3.5.1.14, 3.5.1.16 | 1169265.3.1549_8.peg or 1169265.3.821.peg | -
ornithine carbamoyltransferase | Carbamoyl phosphate + Ornithine ⇌ L-citrulline + H+ + phosphate | cytosol | 2.1.3.3 | 1169265.3.1831_21.peg or 1169265.3.567_21.peg | -
N-acetyl-g-glutamyl-phosphate reductase | 2-acetamido-5-oxopentanoate + NADP+ + phosphate ⇌ N-acetyl-L-gamma-glutamyl phosphate(3-) + H+ + NADPH | cytosol | 1.2.1.38 | 1169265.3.818.peg | -
Arginase | L-arginine + H2O → Ornithine + Urea | cytosol | 3.5.3.1 | WW5_RS09865 | -
Spermidine Synthase | S-Adenosylmethioninamine + Putrescine → 5-Methylthioadenosine + H+ + Spermidine | cytosol | 2.5.1.16 | - | -

Genes: 1169265.3.819_19_1.peg, 1169265.3.1549_8.peg, 1169265.3.821.peg, 1169265.3.818.peg, WW5_RS09865, 1169265.3.1831_21.peg, 1169265.3.567_21.peg

Subsystem: Urea cycle